Cardiolipin Biosynthesis CL(16:0/18:1(9Z)/20:3(11Z,14Z,17Z)/16:1(9Z)) (SMP0206269)

Organism: Homo sapiens
Category: Metabolic

Reactions among these elements:
1. Dihydroxyacetone phosphate + NADH => Glycerol 3-phosphate + NAD; catalysed by Glycerol-3-phosphate dehydrogenase [NAD(+)], cytoplasmic (GPD1)
2. LysoPA(16:0/0:0) + Oleoyl-CoA => PA(16:0/18:1(9Z)) + Coenzyme A; catalysed by 1-Acyl-sn-glycerol-3-phosphate acyltransferase epsilon (AGPAT5)
3. Cytidine triphosphate + PA(16:0/18:1(9Z)) => Pyrophosphate + CDP-DG(16:0/18:1(9Z)); catalysed by Phosphatidate cytidylyltransferase 2 (CDS2)
4. CDP-DG(16:0/18:1(9Z)) + Glycerol 3-phosphate => PGP(16:0/18:1(9Z)) + Cytidine monophosphate; catalysed by CDP-diacylglycerol--glycerol-3-phosphate 3-phosphatidyltransferase, mitochondrial (PGS1)

Proteins:
Glycerol-3-phosphate dehydrogenase [NAD(+)], cytoplasmic (GPD1, P21695); 1-Acyl-sn-glycerol-3-phosphate acyltransferase epsilon (AGPAT5, Q9NUQ2); Phosphatidate cytidylyltransferase 2 (CDS2, O95674); CDP-diacylglycerol--glycerol-3-phosphate 3-phosphatidyltransferase, mitochondrial (PGS1, Q32NB8); Phosphatidylglycerophosphatase and protein-tyrosine phosphatase 1 (PTPMT1, Q8WUK0); Cardiolipin synthase (CRLS1, Q9UJA2); Glycerol-3-phosphate acyltransferase

Genes in the diagram:
GPAM

Metabolites:
CDP-DG(16:0/18:1(9Z)); Coenzyme A; Cytidine monophosphate; Cytidine triphosphate; Dihydroxyacetone phosphate; Glycerol 3-phosphate; Hydrogen Ion; LysoPA(16:0/0:0); NAD; NADH; Oleoyl-CoA; PA(16:0/18:1(9Z)); PG(16:0/16:0); PGP(16:0/18:1(9Z)); Phosphate; Pyrophosphate; Water

Description:
Cardiolipin (CL) is an important component of the inner mitochondrial membrane where it constitutes about 20% of the total lipid composition. It is essential for the optimal function of numerous enzymes that are involved in mitochondrial energy metabolism (Wikipedia). Cardiolipin biosynthesis occurs mainly in the mitochondria, but there also exists an alternative synthesis route for CDP-diacylglycerol that takes place in the endoplasmic reticulum. This second route may supplement this pathway. All membrane-localized enzymes are coloured dark green in the image. First, dihydroxyacetone phosphate (or glycerone phosphate) from glycolysis is used by the cytosolic enzyme glycerol-3-phosphate dehydrogenase [NAD(+)] to synthesize sn-glycerol 3-phosphate. Second, the mitochondrial outer membrane enzyme glycerol-3-phosphate acyltransferase esterifies an acyl-group to the sn-1 position of sn-glycerol 3-phosphate to form 1-acyl-sn-glycerol 3-phosphate (lysophosphatidic acid or LPA). Third, the enzyme 1-acyl-sn-glycerol-3-phosphate acyltransferase converts LPA into phosphatidic acid (PA or 1,2-diacyl-sn-glycerol 3-phosphate) by esterifying an acyl-group to the sn-2 position of the glycerol backbone. PA is then transferred to the inner mitochondrial membrane to continue cardiolipin synthesis. Fourth, magnesium-dependent phosphatidate cytidylyltransferase catalyzes the conversion of PA into CDP-diacylglycerol. Fifth, CDP-diacylglycerol--glycerol-3-phosphate 3-phosphatidyltransferase synthesizes phosphatidylglycerophosphate (PGP). Sixth, phosphatidylglycerophosphatase and protein-tyrosine phosphatase dephosphorylates PGP to form phosphatidylglycerol (PG). Last, cardiolipin synthase catalyzes the synthesis of cardiolipin by transferring a phosphatidyl group from a second CDP-diacylglycerol to PG. It requires a divalent metal cation cofactor.

References:
PMID 16678169, PMID 21173190, PMID 22409430, PMID 18238778, PMID 24549054, PMID 7772607, PMID 14702039, PMID 17974005